Pathway: Propanoate metabolism - Actinoplanes sp. OR16
KEGG pathway acte00640
Organism: Actinoplanes sp. OR16 (Prokaryotes > Bacteria > Actinomycetota > Actinoplanes)
Derived from the reference map by orthology, which does not show that the pathway is active here.
Only part of this genome's gene assignments is listed here.
Class: Metabolism > Carbohydrate metabolism

Propanoyl-CoA metabolism, propanoyl-CoA => succinyl-CoA (module M00741, partly present)
Step 1: Propanoyl-CoA => (S)-Methylmalonyl-CoA. ATP + Propanoyl-CoA + HCO3- <=> ADP + Orthophosphate + (S)-Methylmalonyl-CoA (R01859, EC 6.4.1.3). Catalysed by acetyl-CoA/propionyl-CoA/long-chain acyl-CoA carboxylase, biotin carboxylase, biotin carboxyl carrier protein: ACTI_14490; acetyl-CoA/propionyl-CoA carboxylase carboxyl transferase subunit: ACTI_34080; propionyl-CoA/long-chain acyl-CoA carboxylase carboxyl transferase subunit: ACTI_14410.
Step 2: (S)-Methylmalonyl-CoA <=> (R)-Methylmalonyl-CoA. (R)-Methylmalonyl-CoA <=> (S)-Methylmalonyl-CoA (R02765, EC 5.1.99.1). Catalysed by methylmalonyl-CoA/ethylmalonyl-CoA epimerase: mce (ACTI_11840).
Step 3: (R)-Methylmalonyl-CoA <=> Succinyl-CoA (R00833, EC 5.4.99.2). Catalysed by methylmalonyl-CoA mutase, N-terminal domain: ACTI_14590.

Further reactions
Propanoyl-CoA <=> Propenoyl-CoA. Propanoyl-CoA + Oxygen <=> Propenoyl-CoA + Hydrogen peroxide (R12356, EC 1.3.3.6). Catalysed by acyl-CoA oxidase: ACTI_82100.
Propenoyl-CoA <=> 3-Hydroxypropionyl-CoA. 3-Hydroxypropionyl-CoA <=> Propenoyl-CoA + H2O (R03045, EC 4.2.1.17). Catalysed by enoyl-CoA hydratase: ACTI_11630; 3-hydroxyacyl-CoA dehydrogenase / enoyl-CoA hydratase / 3-hydroxybutyryl-CoA epimerase: ACTI_00670.
3-Oxopropanoate => Acetyl-CoA. 3-Oxopropanoate + CoA + NAD+ <=> Acetyl-CoA + CO2 + NADH + H+ (R00705, EC 1.2.1.18, 1.2.1.27). Catalysed by malonate-semialdehyde dehydrogenase (acetylating) / methylmalonate-semialdehyde dehydrogenase: mmsA_1 (ACTI_56170), mmsA_2 (ACTI_72040).
3-Oxopropanoate => Acetyl-CoA. 3-Oxopropanoate + CoA + NADP+ <=> Acetyl-CoA + CO2 + NADPH + H+ (R00706, EC 1.2.1.18). Catalysed by malonate-semialdehyde dehydrogenase (acetylating) / methylmalonate-semialdehyde dehydrogenase: mmsA_1, mmsA_2.
(Z)-But-2-ene-1,2,3-tricarboxylate <=> (2S,3R)-3-Hydroxybutane-1,2,3-tricarboxylate. (2S,3R)-3-Hydroxybutane-1,2,3-tricarboxylate <=> (Z)-But-2-ene-1,2,3-tricarboxylate + H2O (R04425, EC 4.2.1.99). Catalysed by aconitate hydratase A / 2-methylisocitrate dehydratase: ACTI_38100.
(2S,3R)-3-Hydroxybutane-1,2,3-tricarboxylate <=> Succinate. (2S,3R)-3-Hydroxybutane-1,2,3-tricarboxylate <=> Pyruvate + Succinate (R00409, EC 4.1.3.30). Catalysed by isocitrate/methylisocitrate lyase: ACTI_77530.
Propanoyl-CoA <=> Propionyladenylate. Propionyladenylate + CoA <=> AMP + Propanoyl-CoA (R00926, EC 6.2.1.1). Catalysed by acetyl-CoA synthetase: acsA_1 (ACTI_23900), acs (ACTI_49340).
Propionyladenylate <=> Propanoate. ATP + Propanoate <=> Diphosphate + Propionyladenylate (R01354, EC 6.2.1.1). Catalysed by acetyl-CoA synthetase: acsA_1, acs.
Propanoyl phosphate <=> Propanoyl-CoA. Propanoyl-CoA + Orthophosphate <=> Propanoyl phosphate + CoA (R00921, EC 2.3.1.8). Catalysed by phosphate acetyltransferase: pta (ACTI_12920).
2-Oxobutanoate <=> Propanoyl-CoA. 2-Oxobutanoate + CoA <=> Propanoyl-CoA + Formate (R06987, EC 2.3.1.54). Catalysed by formate C-acetyltransferase: ACTI_83580.
Thiamin diphosphate + 2-Oxobutanoate => 2-(alpha-Hydroxypropyl)thiamine diphosphate. 2-Oxobutanoate + Thiamin diphosphate <=> 2-(alpha-Hydroxypropyl)thiamine diphosphate + CO2 (R10996, EC 1.2.4.4). Catalysed by 2-oxoisovalerate dehydrogenase E1 component subunit alpha: pdhA_1 (ACTI_22170), pdhA_2 (ACTI_53430), pdhA_3 (ACTI_58980); 2-oxoisovalerate dehydrogenase E1 component: ACTI_34210.
2-(alpha-Hydroxypropyl)thiamine diphosphate + Enzyme N6-(lipoyl)lysine <=> Enzyme N6-(S-propyldihydrolipoyl)lysine + Thiamin diphosphate (R10997, EC 1.2.4.4). Catalysed by 2-oxoisovalerate dehydrogenase E1 component subunit alpha: pdhA_1, pdhA_2, pdhA_3; 2-oxoisovalerate dehydrogenase E1 component: ACTI_34210.
Enzyme N6-(S-propyldihydrolipoyl)lysine => Enzyme N6-(dihydrolipoyl)lysine + Propanoyl-CoA. Propanoyl-CoA + Enzyme N6-(dihydrolipoyl)lysine <=> CoA + Enzyme N6-(S-propyldihydrolipoyl)lysine (R10998, EC 2.3.1.168). Catalysed by 2-oxoisovalerate dehydrogenase E2 component (dihydrolipoyl transacylase): ACTI_53410.
Enzyme N6-(dihydrolipoyl)lysine => Enzyme N6-(lipoyl)lysine. Enzyme N6-(dihydrolipoyl)lysine + NAD+ <=> Enzyme N6-(lipoyl)lysine + NADH + H+ (R07618, EC 1.8.1.4). Catalysed by dihydrolipoyl dehydrogenase: pdhD_2 (ACTI_34910).
Propanoate <=> Propanoyl phosphate. ATP + Propanoate <=> ADP + Propanoyl phosphate (R01353, EC 2.7.2.1). Catalysed by acetate kinase: ackA (ACTI_12930).
beta-Alanine <=> 3-Oxopropanoate. beta-Alanine + 2-Oxoglutarate <=> 3-Oxopropanoate + L-Glutamate (R00908, EC 2.6.1.19). Catalysed by 4-aminobutyrate aminotransferase: ACTI_80220; 4-aminobutyrate aminotransferase / (S)-3-amino-2-methylpropionate transaminase / 5-aminovalerate transaminase: gabT_1 (ACTI_44150), gabT_2 (ACTI_56300).
Acetyl-CoA => Malonyl-CoA. ATP + Acetyl-CoA + HCO3- <=> ADP + Orthophosphate + Malonyl-CoA (R00742, EC 6.4.1.2). Catalysed by acetyl-CoA carboxylase, biotin carboxylase subunit: accC (ACTI_21590); acetyl-CoA carboxylase biotin carboxyl carrier protein: ACTI_13100; acetyl-CoA/propionyl-CoA/long-chain acyl-CoA carboxylase, biotin carboxylase, biotin carboxyl carrier protein: ACTI_14490; acetyl-CoA/propionyl-CoA carboxylase carboxyl transferase subunit: ACTI_34080.
(S)-Methylmalonate semialdehyde => Propanoyl-CoA. (S)-Methylmalonate semialdehyde + CoA + NAD+ <=> Propanoyl-CoA + CO2 + NADH + H+ (R00935, EC 1.2.1.27). Catalysed by malonate-semialdehyde dehydrogenase (acetylating) / methylmalonate-semialdehyde dehydrogenase: mmsA_1, mmsA_2.
Succinate <=> Succinyl-CoA. ATP + Succinate + CoA <=> ADP + Orthophosphate + Succinyl-CoA (R00405, EC 6.2.1.5). Catalysed by succinyl-CoA synthetase alpha subunit: ACTI_27970; succinyl-CoA synthetase beta subunit: sucC1 (ACTI_27960).
